One subsystem of Lactobacillus acetotolerans strain UBA5470 (Tjmoutinho/Lactobacillus), a genome-scale metabolic model of Lactobacillus acetotolerans: 8 reactions and 5 genes.
The model file names no subsystems; reactions are grouped by the subsystem or pathway that their identifiers have in BiGG, VMH, KEGG or MetaCyc, so a group may be only a fragment of its pathway.

reaction | equation | compartment | EC | gene rule | PMID
5,10-methylenetetrahydrofolate:NADP+ oxidoreductase | NADP + 5-10-Methylenetetrahydrofolate <=> NADPH + 5-10-Methenyltetrahydrofolate | cytosol | 1.5.1.5 | 1600_._26_._peg_._1331 and 1600_._26_._peg_._1331 | -
5,10-Methenyltetrahydrofolate 5-hydrolase(decyclizing) | H2O + 5-10-Methenyltetrahydrofolate <=> H+ + 10-Formyltetrahydrofolate | cytosol | 3.5.4.9 | 1600_._26_._peg_._320 or (1600_._26_._peg_._1331 and 1600_._26_._peg_._1331) | -
Formate:tetrahydrofolate ligase (ADP-forming) | ATP + Formate + Tetrahydrofolate <=> ADP + Phosphate + 10-Formyltetrahydrofolate | cytosol | 6.3.4.3 | 1600_._26_._peg_._320 | -
5-Formyltetrahydrofolate:L-glutamate N-formiminotransferase | L-Glutamate + 5-Formyltetrahydrofolate <=> H+ + Tetrahydrofolate + N-Formyl-L-glutamate | cytosol | 2.1.2.5 | 1600_._26_._peg_._662 | -
5,6,7,8-Tetrahydrofolate:NADP+ oxidoreductase | NADP + Tetrahydrofolate <=> NADPH + H+ + Dihydrofolate | cytosol | 1.5.1.3 | 1600_._26_._peg_._908 | -
Dihydrofolate:NADP+ oxidoreductase | NADP + Dihydrofolate <=> NADPH + H+ + Folate | cytosol | 1.5.1.3 | 1600_._26_._peg_._908 | -
5-Formyltetrahydrofolate cyclo-ligase (ADP-forming) | ATP + 5-Formyltetrahydrofolate => ADP + Phosphate + 5-10-Methenyltetrahydrofolate | cytosol | 6.3.3.2 | 1600_._26_._peg_._1144 | -
5-methyltetrahydrofolate:NAD+ oxidoreductase | NADH + H+ + 5-10-Methylenetetrahydrofolate => NAD + 5-Methyltetrahydrofolate | cytosol | 1.5.1.20 | - | -

Subsystem: One carbon pool by folate